5'-deoxyadenosine degradation I in an organism or community that the file does not name
Subsystem of agita_genomic (mishakula-group/Dechloromonas_agitata_GSM), a genome-scale metabolic model of an organism or community that the file does not name. It holds 5 reactions and 3 genes.

1. S-methyl-5'-thioadenosine:phosphate S-methyl-5-thio-alpha-D-ribosyl-transferase, EC 2.4.2.28
   Phosphate-c0 + 5-Methylthioadenosine-c0 <=> Adenine-c0 + methylthioribose-1-phosphate-c0  (cytosol)
   Genes: NZ_KI912532_1_2317037_2317753

2. 5-Methylthio-5-deoxy-D-ribose-1-phosphate ketol-isomerase, EC 5.3.1.23
   methylthioribose-1-phosphate-c0 <=> methylthioribulose-1-phosphate-c0  (cytosol)
   Genes: NZ_KI912532_1_1819393_1818320

3. 5-deoxyadenosine phosphorylase, EC 2.4.2.28
   Phosphate-c0 + 5'-Deoxyadenosine-c0 => Adenine-c0 + 5-Deoxyribose-1-phosphate  (cytosol)
   Genes: NZ_KI912532_1_2317037_2317753

4. S-methyl-5-thioribose-1-phosphate isomerase, EC 5.3.1.23
   5-Deoxyribose-1-phosphate <=> 5-deoxy-D-ribulose-1-phosphate-c0  (cytosol)
   Genes: NZ_KI912532_1_1819393_1818320

5. 5-deoxyribulose-1-phosphate aldolase, EC 4.1.2.62
   5-deoxy-D-ribulose-1-phosphate-c0 <=> Acetaldehyde-c0 + Glycerone-phosphate-c0  (cytosol)
   Genes: NZ_KI912532_1_1818303_1817686

Genes: NZ_KI912532_1_2317037_2317753, NZ_KI912532_1_1819393_1818320, NZ_KI912532_1_1818303_1817686